One subsystem of model (BioSystemsUM/merlinv4_paper), a genome-scale metabolic model of Toxoplasma gondii ME49: 8 reactions and 7 genes.
The model file names no subsystems; reactions are grouped by the subsystem or pathway that their identifiers have in BiGG, VMH, KEGG or MetaCyc, so a group may be only a fragment of its pathway.

reaction | equation | compartment | EC | gene rule | PMID
Alpha-D-Ribose5-phosphate<=>D-Ribulose5-phosphate | Alpha-D-Ribose 5-phosphate_C5H9O8P <=> D-Ribulose 5-phosphate_C5H9O8P | 4 | 5.3.1.6 | TGME49_239310 | -
D-Ribulose5-phosphate<=>D-Xylulose5-phosphate | D-Ribulose 5-phosphate_C5H9O8P <=> D-Xylulose 5-phosphate_C5H9O8P | 4 | 5.1.3.1 | TGME49_247670 | -
D-Xylulose5-phosphate+D-Erythrose4-phosphate<=>D-Fructose6-phosphate+Glyceraldehyde3-phosphate | D-Xylulose 5-phosphate_C5H9O8P + D-Erythrose 4-phosphate_C4H7O7P <=> Glyceraldehyde 3-phosphate_C3H5O6P + D-Fructose 6-phosphate_C6H11O9P | 4 | 2.2.1.1 | TGME49_318310 | -
Alpha-D-Ribose5-phosphate+D-Xylulose5-phosphate<=>Sedoheptulose7-phosphate+Glyceraldehyde3-phosphate | D-Xylulose 5-phosphate_C5H9O8P + Alpha-D-Ribose 5-phosphate_C5H9O8P <=> Glyceraldehyde 3-phosphate_C3H5O6P + Sedoheptulose 7-phosphate_C7H13O10P | 4 | 2.2.1.1 | TGME49_318310 | -
Nicotinamideadeninedinucleotidephosphate+D-Glucose6-phosphate<=>H++Nicotinamideadeninedinucleotidephosphate-reduced+6-phospho-D-glucono-1,5-lactone | Nicotinamide adenine dinucleotide phosphate_C21H25N7O17P3 + D-Glucose 6-phosphate_C6H11O9P <=> 6-phospho-D-glucono-1,5-lactone_C6H9O9P + Nicotinamide adenine dinucleotide phosphate - reduced_C21H26N7O17P3 + H+_H | 4 | 1.1.1.49, 1.1.1.363 | TGME49_278830 | -
H2OH2O+6-phospho-D-glucono-1,5-lactone=>H++6-Phospho-D-gluconate | H2O H2O_H2O + 6-phospho-D-glucono-1,5-lactone_C6H9O9P => 6-Phospho-D-gluconate_C6H10O10P + H+_H | 4 | 3.1.1.31 | TGME49_278830 | -
Nicotinamideadeninedinucleotidephosphate+6-Phospho-D-gluconate=>Nicotinamideadeninedinucleotidephosphate-reduced+D-Ribulose5-phosphate+CO2CO2 | Nicotinamide adenine dinucleotide phosphate_C21H25N7O17P3 + 6-Phospho-D-gluconate_C6H10O10P => CO2 CO2_CO2 + D-Ribulose 5-phosphate_C5H9O8P + Nicotinamide adenine dinucleotide phosphate - reduced_C21H26N7O17P3 | 4 | 1.1.1.44, 1.1.1.351 | TGME49_242600 and TGME49_307850 | -
D-Glucose6-phosphate=>BetaDglucose6phosphateC6H11O9P | D-Glucose 6-phosphate_C6H11O9P => Beta D glucose 6 phosphate C6H11O9P_C6H11O9P | 4 | 5.3.1.9, 5.1.3.15 | GPI [TGME49_283780] | -

Genes: TGME49_239310, TGME49_247670, TGME49_278830, TGME49_242600, TGME49_307850, GPI, TGME49_318310

Subsystem: Pentose phosphate pathway